Biotin metabolism in Leptospira interrogans serovar Lai str. 56601
Subsystem of 189518.3 (emmamglass/PATHGENN), a genome-scale metabolic model of Leptospira interrogans serovar Lai str. 56601. It holds 6 reactions and 6 genes.
The model file names no subsystems; reactions are grouped by the subsystem or pathway that their identifiers have in BiGG, VMH, KEGG or MetaCyc, so a group may be only a fragment of its pathway.
Identifiers like nst:Nstercoris_00483 are KEGG genes, often of other species, which seem to stand in for this genome's matching genes.

reaction | equation | compartment | EC | gene rule | PMID
rxn16573_c: Pimelyl-[Acyl-Carrier Protein] Methyl Ester Hydrolase | O-[S-(6-methoxycarbonylhexanoyl)pantetheine-4'-phosphoryl]-L-serine(1-) residue + H2O <=> 7-Hydroxy-7-oxoheptanoyl-[acyl-carrier protein] + Methanol | cytosol | 3.1.1.85 | nst:Nstercoris_00483 or baj:BCTU_367 | -
rxn00792_c: Biotin:CoA ligase (AMP-forming) | BIOT + ATP => Biotinyl-5-AMP + PPi | cytosol | 6.2.1.11, 6.3.4.10, 6.3.4.11 | lil:LA_0832 | -
rxn06864_c: Biotinyl-5'-AMP:apo-[carboxylase] ligase (AMP-forming) | Apo-[carboxylase] + Biotinyl-5-AMP <=> AMP + 2 H+ + Holo-[carboxylase] | cytosol | 6.3.4.10, 6.3.4.11, 6.3.4.15 | lil:LA_0832 | -
rxn02297_c: 6-Carboxyhexanoyl-Coa:L-Alanine C-Carboxyhexanoyltransferase (Decarboxylating) | Pimeloyl-CoA + L-Alanine + H+ <=> 8-Amino-7-oxononanoate + CoA + CO2 | cytosol | 2.3.1.47 | lil:LA_2140 | -
rxn27779_c: 7,8-diaminonanoate transaminase | 8-Amino-7-oxononanoate + S-Adenosyl-L-methionine <=> S-Adenosyl-4-methylthio-2-oxobutanoate + 7-8-Diaminononanoate | cytosol | 2.6.1.62 | lil:LA_2142 | -
rxn27785_c: 7,8-Diaminononanoate:carbon-dioxide cyclo-ligase | 7-8-Diaminononanoate + ATP + CO2 => Dethiobiotin + ADP + Phosphate + 3 H+ | cytosol | 6.3.3.3 | lil:LA_2141 | -

Genes: nst:Nstercoris_00483, baj:BCTU_367, lil:LA_2141, lil:LA_2142, lil:LA_0832, lil:LA_2140